One subsystem of AGORA2 Acinetobacter baumannii AB 515 8, a genome-scale metabolic model of Acinetobacter baumannii AB 515 8, version 2.01: 18 reactions and 28 genes.

1. aldehyde dehydrogenase (aminoacetaldehyde, nad[c]), EC 1.2.1.3
   Aminoacetaldehyde + H2O + NAD+ ⇌ Glycine + 2 H+ + NADH  (cytosol)
   Genes: B761_RS0110450 or B761_RS0117105 or B761_RS0115195 or B761_RS0113485 or B761_RS0106815 or B761_RS0108470 or B761_RS0113970

2. acetate kinase, EC 2.7.2.1
   Acetate + ATP ⇌ Acetyl phosphate + ADP  (cytosol)
   Genes: B761_RS0111065

3. phosphotransacetylase, EC 2.3.1.8
   Acetyl-CoA + phosphate ⇌ Acetyl phosphate + CoA  (cytosol)
   Genes: B761_RS0110285 or B761_RS0111070

4. 2-Oxogluterate synthase, EC 1.2.4.2, 1.8.1.4, 2.3.1.61
   CO2 + NADH + Succinyl-CoA → 2-Oxoglutarate + CoA + NAD+  (cytosol)
   Genes: B761_RS0118145 or B761_RS0118155 or B761_RS0118150

5. alcohol dehydrogenase (glycerol), EC 1.1.1.1
   D-Glyceraldehyde + H+ + NADH ⇌ Glycerol + NAD+  (cytosol)
   Genes: B761_RS0108455 or B761_RS0114025 or B761_RS0109050 or B761_RS0103740 or B761_RS0113560 or B761_RS0101090

6. L-Lactate dehydrogenase, irreversible
   2 Ferricytochrome c + L-lactate → 2 Ferrocytochrome C + 2 H+ + Pyruvate  (cytosol)
   Genes: B761_RS0106275

7. D-Lactate Dehydrogenase, EC 1.1.1.28
   D-lactate + NAD+ ⇌ H+ + NADH + Pyruvate  (cytosol)
   Genes: B761_RS0106270

8. pyruvate decarboxylase, EC 4.1.1.1
   H+ + Pyruvate → Acetaldehyde + CO2  (cytosol)
   Genes: B761_RS0115185

9. acetaldehyde dehydrogenase (acetylating), EC 1.2.1.10
   Acetaldehyde + CoA + NAD+ ⇌ Acetyl-CoA + H+ + NADH  (cytosol)

10. Acetyl-CoA:carbon-dioxide ligase (ADP-forming), EC 6.4.1.2
   Acetyl-CoA + Carboxybiotin-carboxyl-carrier protein → Holocarboxylase (biotin covalent bound to Lys residue of apoC) + Malonyl-CoA  (cytosol)
   Genes: B761_RS0109675 and B761_RS0114945

11. L-Lactate dehydrogenase (ubiquinone), EC 1.1.2.3
   L-lactate + Ubiquinone-8 → Pyruvate + Ubiquinol-8  (cytosol)
   Genes: B761_RS0106275

12. L-Lactate dehydrogenase (menaquinone), EC 1.1.2.3
   L-lactate + Menaquinone 8 → Menaquinol 8 + Pyruvate  (cytosol)
   Genes: B761_RS0106275

13. Malic Enzyme (NADP), EC 1.1.1.40
   L-malate + NADP+ → CO2 + NADPH + Pyruvate  (cytosol)
   Genes: B761_RS0115510

14. phosphoenolpyruvate carboxylase, reversible, EC 4.1.1.31
   H+ + Oxaloacetate + phosphate ⇌ CO2 + H2O + Phosphoenolpyruvate  (cytosol)
   Genes: B761_RS0114705

15. D-Lactate dehydrogenase irreversible, EC 1.1.2.4, 1.1.2.5
   2 Ferricytochrome c + D-lactate → 2 Ferrocytochrome C + 2 H+ + Pyruvate  (cytosol)
   Genes: B761_RS0106270

16. Hydroxyacylglutathione Hydrolase, EC 3.1.2.6
   H2O + (R)-S-lactoylglutathionate(1-) → Reduced glutathione + H+ + D-lactate  (cytosol)
   Genes: B761_RS0102945

17. Lactoylglutathione Lyase, EC 4.4.1.5
   Reduced glutathione + methylglyoxal → (R)-S-lactoylglutathionate(1-)  (cytosol)
   Genes: B761_RS0115290

18. D-lactate dehydrogenase, EC 1.1.2.4
   D-lactate + Ubiquinone-8 → Pyruvate + Ubiquinol-8  (cytosol)
   Genes: B761_RS0106270

Subsystem: Pyruvate metabolism